Phenylobacterium-zucineum (paromita98/RECONSTRUCTION-OF-GENOME-SCALE-METABOLIC-MODEL): wax esters biosynthesis II
Organism: Phenylobacterium zucineum
33 reactions and 2 genes.

- ATP + CoA + Butyrate → H+ + AMP + PPi + Butyryl-CoA in the cytosol. Butanoate:CoA ligase (AMP-forming) (EC 6.2.1.2, 6.2.1.3), encoded by NC_011144_1_2306862_2308418 or NC_011144_1_2389180_2390715.
- ATP + CoA + Palmitate → H+ + AMP + PPi + Palmitoyl-CoA in the cytosol. Palmitate:CoA ligase (AMP-forming) (EC 6.2.1.2, 6.2.1.3), encoded by NC_011144_1_2306862_2308418 or NC_011144_1_2389180_2390715.
- ATP + CoA + fa1 → AMP + PPi + fa1coa in the cytosol. FACOAL140(ISO) (EC 6.2.1.2, 6.2.1.3), encoded by NC_011144_1_2306862_2308418 or NC_011144_1_2389180_2390715.
- ATP + CoA + fa4 → AMP + PPi + fa4coa in the cytosol. FACOAL150(anteiso) (EC 6.2.1.2, 6.2.1.3), encoded by NC_011144_1_2306862_2308418 or NC_011144_1_2389180_2390715.
- ATP + CoA + fa3 → AMP + PPi + fa3coa in the cytosol. FACOAL150(ISO) (EC 6.2.1.2, 6.2.1.3), encoded by NC_011144_1_2306862_2308418 or NC_011144_1_2389180_2390715.
- ATP + CoA + fa6 → AMP + PPi + fa6coa in the cytosol. FACOAL160(ISO) (EC 6.2.1.2, 6.2.1.3), encoded by NC_011144_1_2306862_2308418 or NC_011144_1_2389180_2390715.
- ATP + CoA + fa12 → AMP + PPi + fa12coa in the cytosol. FACOAL170(anteiso) (EC 6.2.1.2, 6.2.1.3), encoded by NC_011144_1_2306862_2308418 or NC_011144_1_2389180_2390715.
- ATP + CoA + fa11 → AMP + PPi + fa11coa in the cytosol. FACOAL170(ISO) (EC 6.2.1.2, 6.2.1.3), encoded by NC_011144_1_2306862_2308418 or NC_011144_1_2389180_2390715.
- ATP + CoA + Myristic acid → H+ + AMP + PPi + Myristoyl-CoA in the cytosol. acyl-coenzyme A ligase (EC 6.2.1.2, 6.2.1.3), encoded by NC_011144_1_2306862_2308418 or NC_011144_1_2389180_2390715.
- ATP [cytosol] + CoA [cytosol] + H+ [extracellular space] + Decanoate [extracellular space] → 2 H+ [cytosol] + AMP [cytosol] + PPi [cytosol] + Decanoyl-CoA [cytosol]. fatty-acid-CoA ligase (decanoate transport via vectoral Co-A coupling) (EC 6.2.1.2, 6.2.1.3), encoded by NC_011144_1_2306862_2308418 or NC_011144_1_2389180_2390715.
- ATP [cytosol] + CoA [cytosol] + H+ [extracellular space] + ddca [extracellular space] → 2 H+ [cytosol] + AMP [cytosol] + PPi [cytosol] + Lauroyl-CoA [cytosol]. fatty-acid-CoA ligase (dodecanoate transport via vectoral Co-A coupling) (EC 6.2.1.2, 6.2.1.3), encoded by NC_011144_1_2306862_2308418 or NC_011144_1_2389180_2390715.
- ATP [cytosol] + CoA [cytosol] + H+ [extracellular space] + Myristic acid [extracellular space] → 2 H+ [cytosol] + AMP [cytosol] + PPi [cytosol] + Myristoyl-CoA [cytosol]. fatty-acid-CoA ligase (tetradecanoate transport via vectoral Co-A coupling) (EC 6.2.1.2, 6.2.1.3), encoded by NC_011144_1_2306862_2308418 or NC_011144_1_2389180_2390715.
- ATP [cytosol] + CoA [cytosol] + H+ [extracellular space] + tetradecenoate [extracellular space] → H+ [cytosol] + AMP [cytosol] + PPi [cytosol] + Tetradecenoyl-CoA [cytosol]. fatty-acid-CoA ligase (tetradecenoate transport via vectoral Co-A coupling) (EC 6.2.1.2, 6.2.1.3), encoded by NC_011144_1_2306862_2308418 or NC_011144_1_2389180_2390715.
- ATP [cytosol] + CoA [cytosol] + H+ [extracellular space] + Palmitate [extracellular space] → 2 H+ [cytosol] + AMP [cytosol] + PPi [cytosol] + Palmitoyl-CoA [cytosol]. fatty-acid-CoA ligase (hexadecanoate transport via vectoral Co-A coupling) (EC 6.2.1.2, 6.2.1.3), encoded by NC_011144_1_2306862_2308418 or NC_011144_1_2389180_2390715.
- ATP [cytosol] + CoA [cytosol] + H+ [extracellular space] + hexadecenoate [extracellular space] → H+ [cytosol] + AMP [cytosol] + PPi [cytosol] + Hexadecenoyl-CoA [cytosol]. fatty-acid-CoA ligase (hexadecenoate transport via vectoral Co-A coupling) (EC 6.2.1.2, 6.2.1.3), encoded by NC_011144_1_2306862_2308418 or NC_011144_1_2389180_2390715.
- ATP [cytosol] + CoA [cytosol] + H+ [extracellular space] + ocdca [extracellular space] → 2 H+ [cytosol] + AMP [cytosol] + PPi [cytosol] + strcoa [cytosol]. fatty-acid-CoA ligase (octadecanoate transport via vectoral Co-A coupling) (EC 6.2.1.2, 6.2.1.3), encoded by NC_011144_1_2306862_2308418 or NC_011144_1_2389180_2390715.
- ATP [cytosol] + CoA [cytosol] + H+ [extracellular space] + octadecenoate [extracellular space] → H+ [cytosol] + AMP [cytosol] + PPi [cytosol] + Octadecenoyl-CoA [cytosol]. fatty-acid-CoA ligase (octadecenoate transport via vectoral Co-A coupling) (EC 6.2.1.2, 6.2.1.3), encoded by NC_011144_1_2306862_2308418 or NC_011144_1_2389180_2390715.
- ATP [cytosol] + CoA [cytosol] + H+ [extracellular space] + Hexanoate [extracellular space] → 2 H+ [cytosol] + AMP [cytosol] + PPi [cytosol] + Hexanoyl-CoA [cytosol]. fatty-acid-CoA ligase (hexanoate transport via vectoral Co-A coupling) (EC 6.2.1.2, 6.2.1.3), encoded by NC_011144_1_2306862_2308418 or NC_011144_1_2389180_2390715.
- ATP [cytosol] + CoA [cytosol] + H+ [extracellular space] + octanoate [extracellular space] → 2 H+ [cytosol] + AMP [cytosol] + PPi [cytosol] + Octanoyl-CoA [cytosol]. fatty-acid-CoA ligase (octanoate transport via vectoral Co-A coupling) (EC 6.2.1.2, 6.2.1.3), encoded by NC_011144_1_2306862_2308418 or NC_011144_1_2389180_2390715.
- ATP + CoA + octanoate → H+ + AMP + PPi + Octanoyl-CoA in the cytosol. octanoyl-CoA ligase (EC 6.2.1.2, 6.2.1.3), encoded by NC_011144_1_2306862_2308418 or NC_011144_1_2389180_2390715.
- ATP + CoA + octadecynoate → AMP + PPi + Octadecynoyl-CoA in the cytosol. fatty-acid--CoA ligase (octadecynoate) (EC 6.2.1.2, 6.2.1.3), encoded by NC_011144_1_2306862_2308418 or NC_011144_1_2389180_2390715.
- ATP + CoA + ocdca → H+ + AMP + PPi + strcoa in the cytosol. acyl-coenzyme A ligase (EC 6.2.1.2, 6.2.1.3), encoded by NC_011144_1_2306862_2308418 or NC_011144_1_2389180_2390715.
- ATP + CoA + ddca → H+ + AMP + PPi + Lauroyl-CoA in the cytosol. acyl-coenzyme A ligase (EC 6.2.1.2, 6.2.1.3), encoded by NC_011144_1_2306862_2308418 or NC_011144_1_2389180_2390715.
- ATP + CoA + Decanoate → H+ + AMP + PPi + Decanoyl-CoA in the cytosol. fatty-acid--CoA ligase (decanoate), peroxisomal (EC 6.2.1.2, 6.2.1.3), encoded by NC_011144_1_2306862_2308418 or NC_011144_1_2389180_2390715.
- ATP + CoA + Fatty acid (Iso-C16:1) ⇌ H+ + AMP + PPi + Iso-C16:1 CoA in the cytosol. fatty-acid--CoA ligase (Iso-C16:1) (EC 6.2.1.2, 6.2.1.3), encoded by NC_011144_1_2306862_2308418 or NC_011144_1_2389180_2390715.
- ATP + CoA + Fatty acid (Anteiso-C17:1) ⇌ H+ + AMP + PPi + Anteiso-C17:1 CoA in the cytosol. fatty-acid--CoA ligase (anteiso-C17:1) (EC 6.2.1.2, 6.2.1.3), encoded by NC_011144_1_2306862_2308418 or NC_011144_1_2389180_2390715.
- ATP + CoA + Fatty acid (Iso-C17:1) ⇌ H+ + AMP + PPi + Iso-C17:1 CoA in the cytosol. fatty-acid--CoA ligase (Iso-C17:1) (EC 6.2.1.2, 6.2.1.3), encoded by NC_011144_1_2306862_2308418 or NC_011144_1_2389180_2390715.
- ATP + CoA + fa1 → AMP + PPi + Iso-C14:0 CoA in the cytosol. fatty-acid--CoA ligase (Iso-C14:0) (EC 6.2.1.2, 6.2.1.3), encoded by NC_011144_1_2306862_2308418 or NC_011144_1_2389180_2390715.
- ATP + CoA + fa4 → AMP + PPi + Anteiso-C15:0 CoA in the cytosol. fatty-acid--CoA ligase (anteiso-C15:0) (EC 6.2.1.2, 6.2.1.3), encoded by NC_011144_1_2306862_2308418 or NC_011144_1_2389180_2390715.
- ATP + CoA + fa3 → AMP + PPi + Iso-C15:0 CoA in the cytosol. fatty-acid--CoA ligase (Iso-C15:0) (EC 6.2.1.2, 6.2.1.3), encoded by NC_011144_1_2306862_2308418 or NC_011144_1_2389180_2390715.
- ATP + CoA + fa6 → AMP + PPi + Iso-C16:0 CoA in the cytosol. fatty-acid--CoA ligase (Iso-C16:0) (EC 6.2.1.2, 6.2.1.3), encoded by NC_011144_1_2306862_2308418 or NC_011144_1_2389180_2390715.
- ATP + CoA + fa11 → AMP + PPi + Iso-C17:0 CoA in the cytosol. fatty-acid--CoA ligase (Iso-C17:0) (EC 6.2.1.2, 6.2.1.3), encoded by NC_011144_1_2306862_2308418 or NC_011144_1_2389180_2390715.
- ATP + CoA + Oleate → H+ + AMP + PPi + cis-octadec-9-enoyl-coa in the cytosol. acyl coa transferase (c18:1(c9)) (EC 6.2.1.2, 6.2.1.3), encoded by NC_011144_1_2306862_2308418 or NC_011144_1_2389180_2390715.